Phosphatidylcholine Biosynthesis PC(22:2(13Z,16Z)/18:3(6Z,9Z,12Z)) (SMP0131198, PW132866)

Organism: Mus musculus
Category: Metabolite Pathway / Metabolic
Propagated by homology from PW015733

Description:
Phosphatidylcholines (PC) are a class of phospholipids that incorporate a phosphocholine headgroup into a diacylglycerol backbone. They are the most abundant phospholipid in eukaryotic cell membranes and has both structural and signalling roles. In eukaryotes, there exist two phosphatidylcholine biosynthesis pathways: the Kennedy pathway and the methylation pathway. The Kennedy pathway begins with the direct phosphorylation of free choline into phosphocholine followed by conversion into CDP-choline and subsequently phosphatidylcholine. It is the major synthesis route in animals. The methylation pathway involves the 3 successive methylations of phosphatidylethanolamine to form phosphatidylcholine. The first reaction of the Kennedy pathway involves the cytosol-localized enzyme choline/ethanolamine kinase catalyzing the conversion of choline into phosphocholine. Second, choline-phosphate cytidylyltransferase, localized to the endoplasmic reticulum membrane, catalyzes the conversion of phosphocholine to CDP-choline. Last, choline/ethanolaminephosphotransferase catalyzes phosphatidylcholine biosynthesis from CDP-choline. It requires either magnesium or manganese ions as cofactors. A parallel Kennedy pathway forms phosphatidylethanolamine from ethanolamine - the only difference being a different enzyme, ethanolamine-phosphate cytidylyltransferase, catalyzing the second step. Phosphatidylethanolamine is also synthesized from phosphatidylserine in the mitochondrial membrane by phosphatidylserine decarboxylase. Phosphatidylethanolamine funnels into the methylation pathway in which phosphatidylethanolamine N-methyltransferase (PEMT) then catalyzes three sequential N-methylation steps to convert phosphatidylethanolamine to phosphatidylcholine. PEMT uses S-adenosyl-L-methionine as a methyl donor.

Proteins:
Ethanolamine-phosphate cytidylyltransferase (Pcyt2, Q922E4); Phosphatidylethanolamine N-methyltransferase (Pemt, Q61907); Phosphatidylethanolamine N-methyltransferase (Pemt, Q8R0I1); Choline-phosphate cytidylyltransferase; Choline/ethanolamine kinase; Choline/EthanolaminePhosphoTransferase

Genes in the diagram:
Chka, Cept1

Metabolites:
Adenosine diphosphate; Adenosine triphosphate; Carbon dioxide; CDP-Choline; CDP-ethanolamine; Choline; Cytidine monophosphate; Cytidine triphosphate; DG(22:2(13Z,16Z)/18:3(6Z,9Z,12Z)/0:0); Ethanolamine; Hydrogen Ion; O-Phosphoethanolamine; PC(22:2(13Z,16Z)/18:3(6Z,9Z,12Z)); PE(22:2(13Z,16Z)/18:3(6Z,9Z,12Z)); PE-NMe(22:2(13Z,16Z)/18:3(6Z,9Z,12Z)); PE-NMe2(22:2(13Z,16Z)/18:3(6Z,9Z,12Z)); Phosphorylcholine; PS(22:2(13Z,16Z)/18:3(6Z,9Z,12Z)); Pyrophosphate; S-Adenosylhomocysteine; S-Adenosylmethionine

Reactions among these elements:
1. Ethanolamine + Adenosine triphosphate => O-Phosphoethanolamine + Adenosine diphosphate + Hydrogen Ion; catalysed by Choline/ethanolamine kinase (Chka)
2. Cytidine triphosphate + O-Phosphoethanolamine => Pyrophosphate + CDP-ethanolamine; catalysed by Ethanolamine-phosphate cytidylyltransferase (Pcyt2)
3. CDP-ethanolamine + DG(22:2(13Z,16Z)/18:3(6Z,9Z,12Z)/0:0) => Cytidine monophosphate + PE(22:2(13Z,16Z)/18:3(6Z,9Z,12Z)); catalysed by Choline/ethanolaminephosphotransferase
4. S-Adenosylmethionine + PE(22:2(13Z,16Z)/18:3(6Z,9Z,12Z)) => S-Adenosylhomocysteine + PE-NMe(22:2(13Z,16Z)/18:3(6Z,9Z,12Z)); catalysed by Phosphatidylethanolamine N-methyltransferase
5. PE-NMe(22:2(13Z,16Z)/18:3(6Z,9Z,12Z)) + S-Adenosylmethionine => PE-NMe2(22:2(13Z,16Z)/18:3(6Z,9Z,12Z)) + S-Adenosylhomocysteine; catalysed by Phosphatidylethanolamine N-methyltransferase
6. S-Adenosylmethionine + PE-NMe2(22:2(13Z,16Z)/18:3(6Z,9Z,12Z)) => S-Adenosylhomocysteine + PC(22:2(13Z,16Z)/18:3(6Z,9Z,12Z)); catalysed by Phosphatidylethanolamine N-methyltransferase
7. Choline + Adenosine triphosphate => Phosphorylcholine + Adenosine diphosphate; catalysed by Choline/ethanolamine kinase (Chka)
8. Phosphorylcholine + Cytidine triphosphate + Hydrogen Ion => CDP-Choline + Pyrophosphate; catalysed by Choline-phosphate cytidylyltransferase (Pcyt1a)
9. CDP-Choline + DG(22:2(13Z,16Z)/18:3(6Z,9Z,12Z)/0:0) => Cytidine monophosphate + Hydrogen Ion + PC(22:2(13Z,16Z)/18:3(6Z,9Z,12Z)); catalysed by Choline/ethanolaminephosphotransferase
10. PS(22:2(13Z,16Z)/18:3(6Z,9Z,12Z)) => PE(22:2(13Z,16Z)/18:3(6Z,9Z,12Z)) + Carbon dioxide; catalysed by Phosphatidylserine decarboxylase

References:
PMID 8307580, PMID 7918629, PMID 9148929, PMID 15489334, PMID 21183079, PMID 9714798, PMID 10706593, PMID 19468303